Murein Recycling in Pantoea dispersa
Subsystem of Pantoea.dispersa_23_model (LanCong07/maize), a genome-scale metabolic model of Pantoea dispersa. It holds 9 reactions.
The model file names no subsystems; reactions are grouped by the subsystem or pathway that their identifiers have in BiGG, VMH, KEGG or MetaCyc, so a group may be only a fragment of its pathway.

- H2O + Two disacharide linked murein units, pentapeptide crosslinked tetrapeptide (A2pm->D-ala) (middle of chain) -> Two linked disacharide pentapeptide and tetrapeptide murein units (uncrosslinked, middle of chain) in the periplasm. Murein D,D-endopeptidase (murein5px4p) (periplasm), no gene assigned. MetaNetX MNXR101436.
- H2O + Two disacharide linked murein units, pentapeptide corsslinked tripeptide (A2pm->A2pm) (middle of chain) -> Two linked disacharide pentapeptide and tripeptide murein units (uncrosslinked, middle of chain) in the periplasm. Murein L,D-endopeptidase (murein5px3p) (periplasm), no gene assigned. MetaNetX MNXR143243.
- Two linked disacharide tetrapeptide murein units (uncrosslinked, middle of chain) -> 2 N-Acetyl-D-glucosamine(anhydrous)N-Acetylmuramyl-tetrapeptide in the periplasm. Murein lytic transglycosylase (murein4p4p) (periplasm), no gene assigned. MetaNetX MNXR143245.
- N-Acetyl-D-glucosamine(anhydrous)N-Acetylmuramyl-tetrapeptide + H2O -> L-alanine-D-glutamate-meso-2,6-diaminoheptanedioate-D-alanine + N-Acetyl-D-glucosamine(anhydrous)N-Acetylmuramic acid in the periplasm. N-Acetyl-D-glucosamine(anhydrous)N-Acetylmuramyl-tetrapeptide amidase (periplasm), no gene assigned. MetaNetX MNXR95546.
- L-alanine-D-glutamate-meso-2,6-diaminoheptanedioate-D-alanine [periplasm] + ATP [cytosol] + H2O [cytosol] -> L-alanine-D-glutamate-meso-2,6-diaminoheptanedioate-D-alanine [cytosol] + ADP [cytosol] + H+ [cytosol] + Phosphate [cytosol]. Tetrapeptide (LalaDgluMdapDala) transport via ABC system (periplasm), no gene assigned. MetaNetX MNXR95050.
- L-alanine-D-glutamate-meso-2,6-diaminoheptanedioate-D-alanine + ATP + UDP-N-acetylmuramate -> ADP + H+ + Phosphate + UDP-N-acetylmuramoyl-L-alanyl-D-gamma-glutamyl-meso-2,6-diaminopimelate-D-alanine in the cytosol. UDP-N-acetylmuramate:L-alanyl-gamma-D-glutamyl-meso-diaminopimelate-D-alanine ligase, no gene assigned. MetaNetX MNXR143441.
- H2O + UDP-N-acetylmuramoyl-L-alanyl-D-gamma-glutamyl-meso-2,6-diaminopimelate-D-alanine -> D-Alanine + UDP-N-acetylmuramoyl-L-alanyl-D-gamma-glutamyl-meso-2,6-diaminopimelate in the cytosol. UDP-N-acetylmuramoyl-L-alanyl-D-gamma-glutamyl-meso-2,6-diaminopimelate-D-alanine L,D-carboxypeptidase, no gene assigned. MetaNetX MNXR105116.
- Two linked disacharide tetrapeptide and tripeptide murein units (uncrosslinked, middle of chain) -> N-Acetyl-D-glucosamine(anhydrous)N-Acetylmuramyl-tripeptide + N-Acetyl-D-glucosamine(anhydrous)N-Acetylmuramyl-tetrapeptide in the periplasm. Murein lytic transglycosylase (murein4p3p) (periplasm), no gene assigned. MetaNetX MNXR143246.
- N-Acetyl-D-glucosamine(anhydrous)N-Acetylmuramyl-tripeptide + H2O -> L-alanine-D-glutamate-meso-2,6-diaminoheptanedioate + N-Acetyl-D-glucosamine(anhydrous)N-Acetylmuramic acid in the periplasm. N-Acetyl-D-glucosamine(anhydrous)N-Acetylmuramyl-tripeptide amidase (periplasm), no gene assigned. MetaNetX MNXR95543.